blankName (saracardoso/Metabolic_Models), a genome-scale metabolic model of Homo sapiens: subsystems with one or two reactions

Fatty acid desaturation (odd-chain)
1. MAR02288, EC 1.14.19.1
   H+ + heptadecanoyl-CoA + NADPH + O2 => (10Z)-heptadecenoyl-CoA + 2 H2O + NADP+  (cytosol)
   Genes: SCD or SCD5 Closed in the default model.
2. MAR02289, EC 1.14.19.1
   H+ + heptadecanoyl-CoA + NADPH + O2 => 9-heptadecenoyl-CoA + 2 H2O + NADP+  (cytosol)
   Genes: SCD or SCD5

Lipoic acid metabolism
1. MAR06397, EC 1.8.1.4
   H+ + lipoic acid + NADH <=> dihydrolipoate + NAD+  (cytosol)
   Genes: DLD

Beta oxidation of odd-chain fatty acids (peroxisomal)
1. MAR03056
   10 CoA + 10 H2O + 10 NAD+ + 10 O2 + tricosanoyl-CoA => 10 acetyl-CoA + 10 H+ + 10 H2O2 + 10 NADH + propanoyl-CoA  (peroxisome)
   Evidence: PMID 16756494

Urea cycle
1. Carbon-Dioxide:Ammonia Ligase (ADP-Forming, Carbamate-Phosphorylating) (MAR02006), EC 6.3.4.16
   2 ATP + CO2 + H2O + NH4+ => 2 ADP + carbamoyl-phosphate + 3 H+ + Pi  (mitochondria)
   Genes: CPS1
   Evidence: PMID 15897806, 175068, 2893372, 3886433, 4347313, 7248316 Closed in the default model.
2. RE0691C (MAR02527)
   4-aminobutanal <=> 1-pyrroline + H2O  (cytosol)
   Evidence: PMID 10047787, 7040832

Vitamin C metabolism
1. RE2898C (MAR03265), EC 1.1.1.188
   monodehydroascorbate => dehydroascorbic acid + H+  (cytosol)
   Evidence: PMID 11160563

Vitamin B2 metabolism
1. FAD Diphosphatase (MAR08968)
   FAD + H2O => AMP + 2 H+ + FMN  (extracellular)
   Genes: ENPP1

CoA catabolism
1. Lysosomal Acid Phosphorylase (CoA) (MAR08978)
   H2O + CoA => Pi + dephospho-CoA  (extracellular) Closed in the default model.

Hippurate metabolism
1. Benzoyl Coenzyme A Formation (MAR10457)
   ATP + CoA + benzoate => AMP + PPi + Benzoyl Coenzyme A  (mitochondria)
   Evidence: PMID 20849615, 23342949
2. Hippurate (Benzoylglycinate) Formation (MAR10458)
   glycine + Benzoyl Coenzyme A => CoA + H+ + hippurate  (mitochondria)
   Evidence: PMID 20849615, 23342949